SRR22360822_bin.23 (ParkinsonLab/Chicken_microbiome): L-aspartate degradation I
Organism: an organism or community that the file does not name
7 reactions and 1 gene.

- 2-Oxoglutarate + L-Aspartate <=> L-Glutamate + Oxaloacetate in the cytosol. L-Aspartate:2-oxoglutarate aminotransferase (EC 2.6.1.1), encoded by k141_61894_5162_6283.
- 2-Oxoglutarate + L-Phenylalanine <=> L-Glutamate + Phenylpyruvate in the cytosol. L-Phenylalanine:2-oxoglutarate aminotransferase (EC 2.6.1.1, 2.6.1.57, 2.6.1.27), encoded by k141_61894_5162_6283.
- 2-Oxoglutarate + L-Tyrosine <=> L-Glutamate + p-hydroxyphenylpyruvate in the cytosol. L-Tyrosine:2-oxoglutarate aminotransferase (EC 2.6.1.1), encoded by k141_61894_5162_6283.
- 2-Oxoglutarate + L-Cysteine <=> L-Glutamate + Mercaptopyruvate in the cytosol. L-Cysteine:2-oxoglutarate aminotransferase (EC 2.6.1.1), encoded by k141_61894_5162_6283.
- 2-Oxoglutarate + L-Cysteate <=> L-Glutamate + 3-Sulfopyruvate in the cytosol. L-Cysteate:2-oxoglutarate aminotransferase (EC 2.6.1.1), encoded by k141_61894_5162_6283.
- 2-Oxoglutarate + 3-Sulfinoalanine <=> L-Glutamate + 3-Sulfinopyruvate in the cytosol. 3-Sulfino-L-alanine:2-oxoglutarate aminotransferase (EC 2.6.1.1), encoded by k141_61894_5162_6283.
- 2-Oxoglutarate + (2S,4R)-2-amino-4-hydroxypentanedioate <=> L-Glutamate + (2R)-2-hydroxy-4-oxopentanedioate in the cytosol. L-erythro-4-Hydroxyglutamate:2-oxoglutarate aminotransferase (EC 2.6.1.1), encoded by k141_61894_5162_6283.